AGORA2 Carnobacterium maltaricum DSM 20342, a genome-scale metabolic model of Carnobacterium maltaricum DSM 20342: subsystems with one or two reactions
Reactions are grouped by the subsystem they have in other AGORA2 strains.

Ascorbate and aldarate metabolism
- L-ascorbate-6-phosphate + Water => 3-keto-L-gulonate-6-phosphate + proton in the cytoplasm. L-ascorbate 6-phosphate lactonase (EC 3.1.1.-), encoded by BR77_RS04185.

Biotin metabolism
- Holocarboxylase (biotin covalent bound to Lys residue of apoC) + ATP + Bicarbonate => ADP + Carboxybiotin-carboxyl-carrier protein + proton + hydrogenphosphate in the cytoplasm. biotin-carboxyl-carrier-protein:carbon-dioxide ligase (ADP-forming), encoded by BR77_RS01545 and BR77_RS04130 and unknown gene and BR77_RS01555.

Tetrahydrobiopterin metabolism
- 6,7-dihydrobiopterin + proton + Nicotinamide adenine dinucleotide - reduced => Nicotinamide adenine dinucleotide + 5,6,7,8-tetrahydrobiopterin in the cytoplasm. 6, 7-Dihydropteridine Reductase (EC 1.5.1.34), encoded by BR77_RS13140.
- 6,7-dihydrobiopterin + proton + Nicotinamide adenine dinucleotide phosphate - reduced => Nicotinamide adenine dinucleotide phosphate + 5,6,7,8-tetrahydrobiopterin in the cytoplasm. NADPH:6, 7-Dihydropteridine Oxidoreductase Ec:1.5.1.34, encoded by BR77_RS13140.

Nucleotide sugar metabolism
- dTTP + D-Glucose 1-phosphate + proton => dTDP-glucose(2-) + Diphosphate in the cytoplasm. Glucose-1-Phosphate Thymidylyltransferase (EC 2.7.7.24), encoded by BR77_RS14910.
- dTDP-glucose(2-) => dTDP-4-dehydro-6-deoxy-alpha-D-glucose(2-) + Water in the cytoplasm. DTDPglucose 4, 6-Dehydratase (EC 4.2.1.46), encoded by BR77_RS14920.

tRNA Charging
- L-Glutamyl-tRNA(Glu) + proton + Nicotinamide adenine dinucleotide phosphate - reduced => L-Glutamate 1-semialdehyde + Nicotinamide adenine dinucleotide phosphate + tRNA (Glu) in the cytoplasm. glutamyl-tRNA reductase (EC 1.2.1.70), encoded by BR77_RS01655.
- ATP + L-glutamate + tRNA (Glu) => AMP + L-Glutamyl-tRNA(Glu) + Diphosphate in the cytoplasm. Glutamyl-tRNA synthetase (EC 6.1.1.17), encoded by BR77_RS11590.

Histidine metabolism
- L-histidine => Ammonium + Urocanate in the cytoplasm. Histidase (EC 4.3.1.3), encoded by BR77_RS07005.

Biosynthesis of siderophore group nonribosomal peptides
- Water + Isochorismate => 2,3-Dihydro-2,3-dihydroxybenzoate + Pyruvate in the cytoplasm. isochorismatase (EC 3.3.2.1), encoded by BR77_RS02905.

Oxidative phosphorylation
- Water + Diphosphate => proton + 2 hydrogenphosphate in the cytoplasm. Inorganic Diphosphatase (EC 3.6.1.1), encoded by BR77_RS03135 or BR77_RS01320.

Plant polysaccharide degradation
- Water + Raffinose => D-Fructose + Melibiose in the cytoplasm. raffinose hydrolyzing enzyme (EC 3.2.1.26), encoded by BR77_RS08710 or BR77_RS11175.

Lipoate metabolism
- ATP + Lipoate <=> lipoyl-AMP(1-) + Diphosphate in the cytoplasm. RE1944 (EC 2.3.1.65), encoded by BR77_RS16740 or BR77_RS14465.

Naphthalene degradation
- Naphthyl-2-methyl-succinic acid + Succinyl-CoA <=> Naphthyl-2-methyl-succinyl-CoA + Succinate in the cytoplasm. Acetyl-CoA:acetoacetyl-CoA transferase, alpha subunit (EC 2.8.3.8) (EC 2.8.3.-), encoded by unknown gene and BR77_RS07020.

Lipopolysaccharide biosynthesis
- dTDP-4-dehydro-6-deoxy-L-mannose(2-) + proton + Nicotinamide adenine dinucleotide phosphate - reduced <=> dTDP-L-rhamnose + Nicotinamide adenine dinucleotide phosphate in the cytoplasm. dTDP-4-dehydrorhamnose reductase, reversible (EC 1.1.1.133), encoded by BR77_RS14935.

Thiamine metabolism
- ATP + L-cysteine + 1-deoxy-D-xylulose 5-phosphate + L-tyrosine => 4-Hydroxy-benzyl alcohol + 4-Methyl-5-(2-phosphoethyl)-thiazole + L-alanine + AMP + Carbon dioxide + Water + proton + Diphosphate in the cytoplasm. thiazole phosphate synthesis, encoded by unknown genes and (BR77_RS04725 or BR77_RS04535) and unknown genes.
- ATP + Thiamin => AMP + proton + Thiamine diphosphate in the cytoplasm. Thiamin Pyrophosphokinase (Ec 2.7.6.2), encoded by BR77_RS03865.

Others
- Water + Peptide-L-methionine + Oxidized thioredoxin <=> Peptide-L-methionine (R)-S-oxide + Reduced thioredoxin in the cytoplasm. Peptide-methionine thioredoxin-disulfide S-oxidoreductase, encoded by BR77_RS01235.

Sulfur metabolism
- proton + Nicotinamide adenine dinucleotide phosphate - reduced + Oxidized thioredoxin <=> Nicotinamide adenine dinucleotide phosphate + Reduced thioredoxin in the cytoplasm. Thioredoxin reductase (EC 1.8.1.9), encoded by BR77_RS06300 or BR77_RS15225 or BR77_RS02745.